A KEGG organism pathway
Organism: Streptococcus agalactiae NGBS061 (Prokaryotes > Bacteria > Bacilli > Streptococcus)
Genes are placed on KEGG's reference pathway by orthology. The organism may not use every step.

Interactions and regulation (reference wiring, genes placed by orthology)
* Key: -> activation, -| inhibition, => induced expression, =| repressed expression, --- binding, -+- dissociation, ..> indirect effect, -/- lost interaction, ... state change.
* EN72_09685 [dltD] --- EN72_09695 [dltB]
* EN72_09690 [dltC] --- D-Alanine

Genes
* EN72_11485: serine protease [K04771; EC 3.4.21.107]
* EN72_08370: peptidylprolyl isomerase [K03767; EC 5.2.1.8]
* EN72_09700: alanine-phosphoribitol ligase [K03367; EC 6.1.1.13]
* EN72_09695: D-alanyl-lipoteichoic acid biosynthesis protein [K03739]
* EN72_09690: alanine-phosphoribitol ligase [K14188; EC 6.1.1.13]
* EN72_09685: cytochrome C552 [K03740]
* EN72_11145: membrane protein [K14205; EC 2.3.2.3]

The pathway described above: Cationic antimicrobial peptide (CAMP) resistance - Streptococcus agalactiae NGBS061
KEGG pathway sage01503
Class: Human Diseases > Drug resistance: antimicrobial
